Carnitine shuttle (mitochondrial) in Homo sapiens
Subsystem of blankName (saracardoso/Metabolic_Models), a genome-scale metabolic model of Homo sapiens. It holds 112 reactions and 8 genes.

- CoA + O-butanoylcarnitine ⇌ butyryl-CoA + L-carnitine in the mitochondria. MAR00161 (EC 2.3.1.7), encoded by CRAT or CPT2. PMID 12133002, 4475632, 5810070.
- L-carnitine [cytosol] + O-butanoylcarnitine [mitochondria] ⇌ L-carnitine [mitochondria] + O-butanoylcarnitine [cytosol]. MAR00160, encoded by SLC25A20. PMID 14598172, 18406340, 6361812, 8132483, 1735445, 1988962, 2351134, 2355017, 7892212.
- L-carnitine [mitochondria] + L-octanoylcarnitine [cytosol] ⇌ L-carnitine [cytosol] + L-octanoylcarnitine [mitochondria]. MAR00162, encoded by SLC25A20. PMID 14598172, 18406340, 6361812, 8132483, 1735445, 1988962, 2351134, 2355017, 7892212.
- L-carnitine [cytosol] + O-propanoylcarnitine [mitochondria] ⇌ L-carnitine [mitochondria] + O-propanoylcarnitine [cytosol]. MAR02596, encoded by SLC25A20 or SLC25A29. PMID 14598172, 18406340, 6361812, 8132483, 1735445, 1988962, 2351134, 2355017, 7892212.
- CoA + L-octanoylcarnitine ⇌ L-carnitine + octanoyl-CoA in the mitochondria. MAR00163 (EC 2.3.1.137), encoded by CROT. PMID 1735445, 1988962, 2355017, 6361812, 7892212.
- L-carnitine [mitochondria] + O-acetylcarnitine [cytosol] → L-carnitine [cytosol] + O-acetylcarnitine [mitochondria]. MAR02592, encoded by SLC25A20 or SLC25A29. PMID 14598172, 18406340, 6361812, 8132483, 1735445, 1988962, 2351134, 2355017, 7892212. Closed in the default model.
- dodecanoylcarnitine [mitochondria] + L-carnitine [cytosol] ⇌ dodecanoylcarnitine [cytosol] + L-carnitine [mitochondria]. MAR02603, encoded by SLC22A9 or SLC22A1 or SLC25A20 or SLC25A29 or SLC22A4.
- CoA + O-acetylcarnitine ⇌ acetyl-CoA + L-carnitine in the mitochondria. MAR02593 (EC 2.3.1.7), encoded by CRAT or CPT2. PMID 14598172, 2351134, 6361812, 8132483.
- L-carnitine [mitochondria] + malonyl-carnitin [cytosol] → L-carnitine [cytosol] + malonyl-carnitin [mitochondria]. MAR02600, encoded by SLC22A9 or SLC22A1 or SLC25A20 or SLC25A29 or SLC22A4. PMID 14598172, 18406340, 6361812, 8132483, 1735445, 1988962, 2351134, 2355017, 7892212. Closed in the default model.
- L-carnitine [cytosol] + tridecanoylcarnitine [mitochondria] → L-carnitine [mitochondria] + tridecanoylcarnitine [cytosol]. MAR02606, encoded by SLC22A9 or SLC22A1 or SLC25A20 or SLC25A29 or SLC22A4. Closed in the default model.
- CoA + dodecanoylcarnitine ⇌ lauroyl-CoA + L-carnitine in the mitochondria. MAR02604 (EC 2.3.1.7), encoded by CRAT or CPT2.
- L-carnitine [cytosol] + tetradecanoylcarnitine [mitochondria] ⇌ L-carnitine [mitochondria] + tetradecanoylcarnitine [cytosol]. MAR02609, encoded by SLC22A9 or SLC22A1 or SLC25A20 or SLC25A29 or SLC22A4.
- CoA + tetradecanoylcarnitine ⇌ L-carnitine + myristoyl-CoA in the mitochondria. MAR02610 (EC 2.3.1.7), encoded by CRAT or CPT2.
- L-carnitine [cytosol] + tetradecenoylcarnitine(5) [mitochondria] ⇌ L-carnitine [mitochondria] + tetradecenoylcarnitine(5) [cytosol]. MAR02612, encoded by SLC22A9 or SLC22A1 or SLC25A20 or SLC25A29 or SLC22A4.
- (9E)-tetradecenoyl-CoA + L-carnitine → CoA + tetradecenoylcarnitine(5) in the mitochondria. MAR02613 (EC 2.3.1.7), encoded by CRAT or CPT2. Closed in the default model.
- (7Z)-tetradecenoyl-CoA + L-carnitine → CoA + tetradecenoylcarnitine(7) in the mitochondria. MAR02618 (EC 2.3.1.7), encoded by CRAT or CPT2. Closed in the default model.
- L-carnitine [cytosol] + tetradecenoylcarnitine(7) [mitochondria] → L-carnitine [mitochondria] + tetradecenoylcarnitine(7) [cytosol]. MAR02616, encoded by SLC22A9 or SLC22A1 or SLC25A20 or SLC25A29 or SLC22A4. Closed in the default model.
- 5-tetradecenoyl-CoA + L-carnitine → CoA + tetradecenoylcarnitine(9) in the mitochondria. MAR02622 (EC 2.3.1.7), encoded by CRAT or CPT2. Closed in the default model.
- L-carnitine [cytosol] + tetradecenoylcarnitine(9) [mitochondria] → L-carnitine [mitochondria] + tetradecenoylcarnitine(9) [cytosol]. MAR02621, encoded by SLC22A9 or SLC22A1 or SLC25A20 or SLC25A29 or SLC22A4. Closed in the default model.
- CoA + pentadecanoylcarnitine ⇌ L-carnitine + pentadecanoyl-CoA in the mitochondria. MAR02625 (EC 2.3.1.7), encoded by CRAT or CPT2.
- CoA + L-palmitoylcarnitine ⇌ L-carnitine + palmitoyl-CoA in the mitochondria. MAR02630 (EC 2.3.1.7), encoded by CRAT or CPT2. PMID 1735445, 1988962, 2355017, 6361812, 7892212, 7711730.
- 7-hexadecenoyl-CoA + L-carnitine ⇌ CoA + hexadecenoylcarnitine(9) in the mitochondria. MAR02635 (EC 2.3.1.7), encoded by CRAT or CPT2.
- hexadecenoylcarnitine(9) [mitochondria] + L-carnitine [cytosol] → hexadecenoylcarnitine(9) [cytosol] + L-carnitine [mitochondria]. MAR02634, encoded by SLC22A9 or SLC22A1 or SLC25A20 or SLC25A29 or SLC22A4. Closed in the default model.
- L-carnitine [cytosol] + palmitoleoyl-carnitine [mitochondria] ⇌ L-carnitine [mitochondria] + palmitoleoyl-carnitine [cytosol]. MAR02638, encoded by SLC22A9 or SLC22A1 or SLC25A20 or SLC25A29 or SLC22A4. PMID 14598172, 18406340, 6361812, 8132483, 1735445, 1988962, 2351134, 2355017, 7892212.
- CoA + heptadecanoylcarnitine ⇌ heptadecanoyl-CoA + L-carnitine in the mitochondria. MAR02646 (EC 2.3.1.7), encoded by CRAT or CPT2.
- (10Z)-heptadecenoyl-CoA + L-carnitine → CoA + heptadecenoylcarnitine(7) in the mitochondria. MAR02650 (EC 2.3.1.7), encoded by CRAT or CPT2. Closed in the default model.
- heptadecenoylcarnitine(7) [mitochondria] + L-carnitine [cytosol] → heptadecenoylcarnitine(7) [cytosol] + L-carnitine [mitochondria]. MAR02649, encoded by SLC22A9 or SLC22A1 or SLC25A20 or SLC25A29 or SLC22A4. Closed in the default model.
- 9-heptadecenoyl-CoA + L-carnitine → CoA + heptadecenoylcarnitine(8) in the mitochondria. MAR02653 (EC 2.3.1.7), encoded by CRAT or CPT2. Closed in the default model.
- heptadecenoylcarnitine(8) [mitochondria] + L-carnitine [cytosol] → heptadecenoylcarnitine(8) [cytosol] + L-carnitine [mitochondria]. MAR02652, encoded by SLC22A9 or SLC22A1 or SLC25A20 or SLC25A29 or SLC22A4. Closed in the default model.
- CoA + stearoylcarnitine ⇌ L-carnitine + stearoyl-CoA in the mitochondria. MAR02656 (EC 2.3.1.7), encoded by CRAT or CPT2.
- (13Z)-octadecenoyl-CoA + L-carnitine → CoA + octadecenoylcarnitine(5) in the mitochondria. MAR02659 (EC 2.3.1.7), encoded by CRAT or CPT2. Closed in the default model.
- L-carnitine [cytosol] + octadecenoylcarnitine(5) [mitochondria] → L-carnitine [mitochondria] + octadecenoylcarnitine(5) [cytosol]. MAR02658, encoded by SLC22A9 or SLC22A1 or SLC25A20 or SLC25A29 or SLC22A4. Closed in the default model.
- (9E)-octadecenoylcarnitine [cytosol] + L-carnitine [mitochondria] ⇌ (9E)-octadecenoylcarnitine [mitochondria] + L-carnitine [cytosol]. MAR02667, encoded by SLC22A9 or SLC22A1 or SLC25A20 or SLC25A29 or SLC22A4.
- L-carnitine [cytosol] + pentadecanoylcarnitine [mitochondria] → L-carnitine [mitochondria] + pentadecanoylcarnitine [cytosol]. MAR02624, encoded by SLC22A9 or SLC22A1 or SLC25A20 or SLC25A29 or SLC22A4. Closed in the default model.
- (9E)-octadecenoyl-CoA + L-carnitine → (9E)-octadecenoylcarnitine + CoA in the mitochondria. MAR02668 (EC 2.3.1.7), encoded by CRAT or CPT2. Closed in the default model.
- (7Z)-octadecenoyl-CoA + L-carnitine → CoA + octadecenoylcarnitine(11) in the mitochondria. MAR02671 (EC 2.3.1.7), encoded by CRAT or CPT2. Closed in the default model.
- L-carnitine [cytosol] + octadecenoylcarnitine(11) [mitochondria] → L-carnitine [mitochondria] + octadecenoylcarnitine(11) [cytosol]. MAR02670, encoded by SLC22A9 or SLC22A1 or SLC25A20 or SLC25A29 or SLC22A4. Closed in the default model.
- (6Z,9Z)-octadecadienoylcarnitine [cytosol] + L-carnitine [mitochondria] → (6Z,9Z)-octadecadienoylcarnitine [mitochondria] + L-carnitine [cytosol]. MAR02673, encoded by SLC22A9 or SLC22A1 or SLC25A20 or SLC25A29 or SLC22A4. Closed in the default model.
- (6Z,9Z)-octadecadienoyl-CoA + L-carnitine ⇌ (6Z,9Z)-octadecadienoylcarnitine + CoA in the mitochondria. MAR02674 (EC 2.3.1.7), encoded by CRAT or CPT2.
- L-carnitine [cytosol] + L-palmitoylcarnitine [mitochondria] → L-carnitine [mitochondria] + L-palmitoylcarnitine [cytosol]. MAR02629, encoded by SLC22A9 or SLC22A1 or SLC25A20 or SLC25A29 or SLC22A4. PMID 14598172, 18406340, 6361812, 8132483, 1735445, 1988962, 2351134, 2355017, 7892212, 9399886. Closed in the default model.
- CoA + eicosanoylcarnitine ⇌ eicosanoyl-CoA + L-carnitine in the mitochondria. MAR02680 (EC 2.3.1.7), encoded by CRAT or CPT2.
- eicosenoylcarnitine(7) [mitochondria] + L-carnitine [cytosol] ⇌ eicosenoylcarnitine(7) [cytosol] + L-carnitine [mitochondria]. MAR02682, encoded by SLC22A9 or SLC22A1 or SLC25A20 or SLC25A29 or SLC22A4.
- (13Z)-eicosenoyl-CoA + L-carnitine ⇌ CoA + eicosenoylcarnitine(7) in the mitochondria. MAR02683 (EC 2.3.1.7), encoded by CRAT or CPT2.
- (11Z)-eicosenoyl-CoA + L-carnitine → CoA + eicosenoylcarnitine(9) in the mitochondria. MAR02686 (EC 2.3.1.7), encoded by CRAT or CPT2. Closed in the default model.
- eicosenoylcarnitine(9) [mitochondria] + L-carnitine [cytosol] → eicosenoylcarnitine(9) [cytosol] + L-carnitine [mitochondria]. MAR02685, encoded by SLC22A9 or SLC22A1 or SLC25A20 or SLC25A29 or SLC22A4. Closed in the default model.
- 9-eicosenoyl-CoA + L-carnitine → CoA + eicosenoylcarnitine(11) in the mitochondria. MAR02689 (EC 2.3.1.7), encoded by CRAT or CPT2. Closed in the default model.
- eicosenoylcarnitine(11) [mitochondria] + L-carnitine [cytosol] → eicosenoylcarnitine(11) [cytosol] + L-carnitine [mitochondria]. MAR02688, encoded by SLC22A9 or SLC22A1 or SLC25A20 or SLC25A29 or SLC22A4. Closed in the default model.
- (8Z,11Z)-eicosadienoylcarnitine [cytosol] + L-carnitine [mitochondria] → (8Z,11Z)-eicosadienoylcarnitine [mitochondria] + L-carnitine [cytosol]. MAR02691, encoded by SLC22A9 or SLC22A1 or SLC25A20 or SLC25A29 or SLC22A4. Closed in the default model.
- heptadecanoylcarnitine [mitochondria] + L-carnitine [cytosol] → heptadecanoylcarnitine [cytosol] + L-carnitine [mitochondria]. MAR02644, encoded by SLC22A9 or SLC22A1 or SLC25A20 or SLC25A29 or SLC22A4. Closed in the default model.
- (8Z,11Z)-eicosadienoyl-CoA + L-carnitine → (8Z,11Z)-eicosadienoylcarnitine + CoA in the mitochondria. MAR02692 (EC 2.3.1.7), encoded by CRAT or CPT2. Closed in the default model.
- (5Z,8Z,11Z)-eicosatrienoylcarnitine [cytosol] + L-carnitine [mitochondria] → (5Z,8Z,11Z)-eicosatrienoylcarnitine [mitochondria] + L-carnitine [cytosol]. MAR02695, encoded by SLC22A9 or SLC22A1 or SLC25A20 or SLC25A29 or SLC22A4. Closed in the default model.
- L-carnitine [cytosol] + stearoylcarnitine [mitochondria] → L-carnitine [mitochondria] + stearoylcarnitine [cytosol]. MAR02655, encoded by SLC22A9 or SLC22A1 or SLC25A20 or SLC25A29 or SLC22A4. Closed in the default model.
- (5Z,8Z,11Z)-eicosatrienoyl-CoA + L-carnitine → (5Z,8Z,11Z)-eicosatrienoylcarnitine + CoA in the mitochondria. MAR02697 (EC 2.3.1.7), encoded by CRAT or CPT2. Closed in the default model.
- heneicosanoylcarnitine [mitochondria] + L-carnitine [cytosol] ⇌ heneicosanoylcarnitine [cytosol] + L-carnitine [mitochondria]. MAR02700, encoded by SLC22A9 or SLC22A1 or SLC25A20 or SLC25A29 or SLC22A4.
- CoA + heneicosanoylcarnitine ⇌ heneicosanoyl-CoA + L-carnitine in the mitochondria. MAR02701 (EC 2.3.1.7), encoded by CRAT or CPT2.
- docosanoylcarnitine [mitochondria] + L-carnitine [cytosol] ⇌ docosanoylcarnitine [cytosol] + L-carnitine [mitochondria]. MAR02703, encoded by SLC22A9 or SLC22A1 or SLC25A20 or SLC25A29 or SLC22A4.
- CoA + docosanoylcarnitine ⇌ docosanoyl-CoA + L-carnitine in the mitochondria. MAR02704 (EC 2.3.1.7), encoded by CRAT or CPT2.
- docosenoylcarnitine [mitochondria] + L-carnitine [cytosol] ⇌ docosenoylcarnitine [cytosol] + L-carnitine [mitochondria]. MAR02706, encoded by SLC22A9 or SLC22A1 or SLC25A20 or SLC25A29 or SLC22A4.
- (13Z)-docosenoyl-CoA + L-carnitine ⇌ CoA + docosenoylcarnitine in the mitochondria. MAR02707 (EC 2.3.1.7), encoded by CRAT or CPT2.
- (11Z)-docosenoyl-CoA + L-carnitine → CoA + docosenoylcarnitine(11) in the mitochondria. MAR02710 (EC 2.3.1.7), encoded by CRAT or CPT2. Closed in the default model.
- docosenoylcarnitine(11) [mitochondria] + L-carnitine [cytosol] → docosenoylcarnitine(11) [cytosol] + L-carnitine [mitochondria]. MAR02709, encoded by SLC22A9 or SLC22A1 or SLC25A20 or SLC25A29 or SLC22A4. Closed in the default model.
- (6Z,9Z,12Z,15Z)-octadecatetraenoylcarnitine [cytosol] + L-carnitine [mitochondria] ⇌ (6Z,9Z,12Z,15Z)-octadecatetraenoylcarnitine [mitochondria] + L-carnitine [cytosol]. MAR02715, encoded by SLC22A9 or SLC22A1 or SLC25A20 or SLC25A29 or SLC22A4.
- L-carnitine [cytosol] + octadecenoylcarnitine(7) [mitochondria] → L-carnitine [mitochondria] + octadecenoylcarnitine(7) [cytosol]. MAR02661, encoded by SLC22A9 or SLC22A1 or SLC25A20 or SLC25A29 or SLC22A4. Closed in the default model.
- (6Z,9Z,12Z,15Z)-octadecatetraenoyl-CoA + L-carnitine → (6Z,9Z,12Z,15Z)-octadecatetraenoylcarnitine + CoA in the mitochondria. MAR02716 (EC 2.3.1.7), encoded by CRAT or CPT2. Closed in the default model.
- (8Z,11Z,14Z,17Z)-eicosatetraenoylcarnitine [cytosol] + L-carnitine [mitochondria] → (8Z,11Z,14Z,17Z)-eicosatetraenoylcarnitine [mitochondria] + L-carnitine [cytosol]. MAR02718, encoded by SLC22A9 or SLC22A1 or SLC25A20 or SLC25A29 or SLC22A4. Closed in the default model.
- (8Z,11Z,14Z,17Z)-eicosatetraenoyl-CoA + L-carnitine ⇌ (8Z,11Z,14Z,17Z)-eicosatetraenoylcarnitine + CoA in the mitochondria. MAR02719 (EC 2.3.1.7), encoded by CRAT or CPT2.
- L-carnitine [cytosol] + L-oleoylcarnitine [mitochondria] → L-carnitine [mitochondria] + L-oleoylcarnitine [cytosol]. MAR02664, encoded by SLC22A9 or SLC22A1 or SLC25A20 or SLC25A29 or SLC22A4. PMID 14598172, 18406340, 6361812, 8132483, 1735445, 1988962, 2351134, 2355017, 7892212. Closed in the default model.
- (5Z,8Z,11Z,14Z,17Z)-eicosapentaenoylcarnitine [cytosol] + L-carnitine [mitochondria] → (5Z,8Z,11Z,14Z,17Z)-eicosapentaenoylcarnitine [mitochondria] + L-carnitine [cytosol]. MAR02722, encoded by SLC22A9 or SLC22A1 or SLC25A20 or SLC25A29 or SLC22A4. Closed in the default model.
- (5Z,8Z,11Z,14Z,17Z)-eicosapentaenoyl-CoA + L-carnitine ⇌ (5Z,8Z,11Z,14Z,17Z)-eicosapentaenoylcarnitine + CoA in the mitochondria. MAR02724 (EC 2.3.1.7), encoded by CRAT or CPT2.
- L-carnitine [cytosol] + nonadecanoylcarnitine [mitochondria] → L-carnitine [mitochondria] + nonadecanoylcarnitine [cytosol]. MAR02676, encoded by SLC22A9 or SLC22A1 or SLC25A20 or SLC25A29 or SLC22A4. Closed in the default model.
- (7Z,10Z,13Z,16Z,19Z)-docosapentaenoylcarnitine [cytosol] + L-carnitine [mitochondria] ⇌ (7Z,10Z,13Z,16Z,19Z)-docosapentaenoylcarnitine [mitochondria] + L-carnitine [cytosol]. MAR02727, encoded by SLC22A9 or SLC22A1 or SLC25A20 or SLC25A29 or SLC22A4.
- eicosanoylcarnitine [mitochondria] + L-carnitine [cytosol] → eicosanoylcarnitine [cytosol] + L-carnitine [mitochondria]. MAR02679, encoded by SLC22A9 or SLC22A1 or SLC25A20 or SLC25A29 or SLC22A4. Closed in the default model.
- (7Z,10Z,13Z,16Z,19Z)-docosapentaenoyl-CoA + L-carnitine → (7Z,10Z,13Z,16Z,19Z)-docosapentaenoylcarnitine + CoA in the mitochondria. MAR02729 (EC 2.3.1.7), encoded by CRAT or CPT2. Closed in the default model.
- (4Z,7Z,10Z,13Z,16Z,19Z)-docosahexaenoyl-CoA + L-carnitine ⇌ CoA + docosahexaenoylcarnitine in the mitochondria. MAR02732 (EC 2.3.1.7), encoded by CRAT or CPT2.
- docosahexaenoylcarnitine [mitochondria] + L-carnitine [cytosol] → docosahexaenoylcarnitine [cytosol] + L-carnitine [mitochondria]. MAR02731, encoded by SLC22A9 or SLC22A1 or SLC25A20 or SLC25A29 or SLC22A4. Closed in the default model.
- (11Z,14Z,17Z)-eicosatrienoylcarnitine [cytosol] + L-carnitine [mitochondria] → (11Z,14Z,17Z)-eicosatrienoylcarnitine [mitochondria] + L-carnitine [cytosol]. MAR02734, encoded by SLC22A9 or SLC22A1 or SLC25A20 or SLC25A29 or SLC22A4. Closed in the default model.
- L-carnitine [cytosol] + octadecatrienoylcarnitine [mitochondria] → L-carnitine [mitochondria] + octadecatrienoylcarnitine [cytosol]. MAR02712, encoded by SLC22A9 or SLC22A1 or SLC25A20 or SLC25A29 or SLC22A4. Closed in the default model.
- (11Z,14Z,17Z)-eicosatrienoyl-CoA + L-carnitine → (11Z,14Z,17Z)-eicosatrienoylcarnitine + CoA in the mitochondria. MAR02735 (EC 2.3.1.7), encoded by CRAT or CPT2. Closed in the default model.
- 13,16,19-docosatrienoylcarnitine [cytosol] + L-carnitine [mitochondria] → 13,16,19-docosatrienoylcarnitine [mitochondria] + L-carnitine [cytosol]. MAR02737, encoded by SLC22A9 or SLC22A1 or SLC25A20 or SLC25A29 or SLC22A4. Closed in the default model.
- L-carnitine [cytosol] + linoleic-carnitine [mitochondria] → L-carnitine [mitochondria] + linoleic-carnitine [cytosol]. MAR02744, encoded by SLC22A9 or SLC22A1 or SLC25A20 or SLC25A29 or SLC22A4. Closed in the default model.
- 13,16,19-docosatrienoyl-CoA + L-carnitine → 13,16,19-docosatrienoylcarnitine + CoA in the mitochondria. MAR02738 (EC 2.3.1.7), encoded by CRAT or CPT2. Closed in the default model.
- 10,13,16,19-docosatetraenoylcarnitine [cytosol] + L-carnitine [mitochondria] → 10,13,16,19-docosatetraenoylcarnitine [mitochondria] + L-carnitine [cytosol]. MAR02740, encoded by SLC22A9 or SLC22A1 or SLC25A20 or SLC25A29 or SLC22A4. Closed in the default model.
- gamma-linolenoylcarnitine [mitochondria] + L-carnitine [cytosol] → gamma-linolenoylcarnitine [cytosol] + L-carnitine [mitochondria]. MAR02748, encoded by SLC22A9 or SLC22A1 or SLC25A20 or SLC25A29 or SLC22A4. Closed in the default model.
- 10,13,16,19-docosatetraenoyl-CoA + L-carnitine → 10,13,16,19-docosatetraenoylcarnitine + CoA in the mitochondria. MAR02741 (EC 2.3.1.7), encoded by CRAT or CPT2. Closed in the default model.
- CoA + gamma-linolenoylcarnitine ⇌ gamma-linolenoyl-CoA + L-carnitine in the mitochondria. MAR02750 (EC 2.3.1.7), encoded by CRAT or CPT2.
- CoA + eicosatrienoylcarnitine ⇌ dihomo-gamma-linolenoyl-CoA + L-carnitine in the mitochondria. MAR02754 (EC 2.3.1.7), encoded by CRAT or CPT2.
- arachidonyl-carnitine [mitochondria] + L-carnitine [cytosol] ⇌ arachidonyl-carnitine [cytosol] + L-carnitine [mitochondria]. MAR02757, encoded by SLC22A9 or SLC22A1 or SLC25A20 or SLC25A29 or SLC22A4.
- (7Z,10Z,13Z,16Z)-docosatetraenoyl-CoA + L-carnitine ⇌ CoA + ocosatetraenoylcarnitine in the mitochondria. MAR02761 (EC 2.3.1.7), encoded by CRAT or CPT2.
- L-carnitine [cytosol] + ocosatetraenoylcarnitine [mitochondria] → L-carnitine [mitochondria] + ocosatetraenoylcarnitine [cytosol]. MAR02760, encoded by SLC22A9 or SLC22A1 or SLC25A20 or SLC25A29 or SLC22A4. Closed in the default model.
- (4Z,7Z,10Z,13Z,16Z)-docosapentaenoylcarnitine [cytosol] + L-carnitine [mitochondria] → (4Z,7Z,10Z,13Z,16Z)-docosapentaenoylcarnitine [mitochondria] + L-carnitine [cytosol]. MAR02764, encoded by SLC22A9 or SLC22A1 or SLC25A20 or SLC25A29 or SLC22A4. Closed in the default model.
- (4Z,7Z,10Z,13Z,16Z)-docosapentaenoyl-CoA + L-carnitine ⇌ (4Z,7Z,10Z,13Z,16Z)-docosapentaenoylcarnitine + CoA in the mitochondria. MAR02766 (EC 2.3.1.7), encoded by CRAT or CPT2.
- eicosatrienoylcarnitine [mitochondria] + L-carnitine [cytosol] → eicosatrienoylcarnitine [cytosol] + L-carnitine [mitochondria]. MAR02753, encoded by SLC22A9 or SLC22A1 or SLC25A20 or SLC25A29 or SLC22A4. Closed in the default model.
- (11Z,14Z)-eicosadienoyl-CoA + L-carnitine → CoA + eicosadienoylcarnitine in the mitochondria. MAR02770 (EC 2.3.1.7), encoded by CRAT or CPT2. Closed in the default model.
- eicosadienoylcarnitine [mitochondria] + L-carnitine [cytosol] → eicosadienoylcarnitine [cytosol] + L-carnitine [mitochondria]. MAR02769, encoded by SLC22A9 or SLC22A1 or SLC25A20 or SLC25A29 or SLC22A4. Closed in the default model.
- (13Z,16Z)-docosadienoylcarnitine [cytosol] + L-carnitine [mitochondria] → (13Z,16Z)-docosadienoylcarnitine [mitochondria] + L-carnitine [cytosol]. MAR02772, encoded by SLC22A9 or SLC22A1 or SLC25A20 or SLC25A29 or SLC22A4. Closed in the default model.
- 2,6-dimethylheptanoyl-carnitine [cytosol] + L-carnitine [mitochondria] ⇌ 2,6-dimethylheptanoyl-carnitine [mitochondria] + L-carnitine [cytosol]. MAR08418, no gene assigned.
- 2(S),6-dimethyl-heptanoyl-CoA + L-carnitine ⇌ 2,6-dimethylheptanoyl-carnitine + CoA in the mitochondria. MAR08417, no gene assigned.
- (13Z,16Z)-docosadienoyl-CoA + L-carnitine → (13Z,16Z)-docosadienoylcarnitine + CoA + H+ in the mitochondria. MAR02773 (EC 2.3.1.7), encoded by CRAT or CPT2. Closed in the default model.
- 10,13,16-docosatrienoylcarnitine [cytosol] + L-carnitine [mitochondria] → 10,13,16-docosatrienoylcarnitine [mitochondria] + L-carnitine [cytosol]. MAR02775, encoded by SLC22A9 or SLC22A1 or SLC25A20 or SLC25A29 or SLC22A4. Closed in the default model.
- 10,13,16-docosatrienoyl-CoA + L-carnitine → 10,13,16-docosatrienoylcarnitine + CoA in the mitochondria. MAR02776 (EC 2.3.1.7), encoded by CRAT or CPT2. Closed in the default model.
- 4(R),8-dimethyl-nonanoyl-CoA + L-carnitine ⇌ 4,8-dimethylnonanoylcarnitine + CoA in the mitochondria. MAR03519, no gene assigned.
- 4,8-dimethylnonanoylcarnitine [cytosol] + L-carnitine [mitochondria] → 4,8-dimethylnonanoylcarnitine [mitochondria] + L-carnitine [cytosol]. MAR03520, no gene assigned. Closed in the default model.
- CoA + malonyl-carnitin → L-carnitine + malonyl-CoA in the mitochondria. MAR02601 (EC 2.3.1.7), encoded by CRAT or CPT2. PMID 1735445, 1988962, 2355017, 6361812, 7892212. Closed in the default model.
- CoA + O-propanoylcarnitine → L-carnitine + propanoyl-CoA in the mitochondria. MAR02598 (EC 2.3.1.7), encoded by CRAT or CPT2. PMID 12133002, 4475632, 5810070. Closed in the default model.
- CoA + tridecanoylcarnitine → L-carnitine + tridecanoyl-CoA in the mitochondria. MAR02607 (EC 2.3.1.7), encoded by CRAT or CPT2. Closed in the default model.
- CoA + palmitoleoyl-carnitine → L-carnitine + palmitoleoyl-CoA in the mitochondria. MAR02640 (EC 2.3.1.7), encoded by CRAT or CPT2. PMID 1735445, 1988962, 2355017, 6361812, 7892212. Closed in the default model.
- CoA + octadecenoylcarnitine(7) → cis-vaccenoyl-CoA + L-carnitine in the mitochondria. MAR02662 (EC 2.3.1.7), encoded by CRAT or CPT2. Closed in the default model.
- CoA + L-oleoylcarnitine → L-carnitine + oleoyl-CoA in the mitochondria. MAR02665 (EC 2.3.1.7), encoded by CRAT or CPT2. PMID 1735445, 1988962, 2355017, 6361812, 7892212. Closed in the default model.
- CoA + nonadecanoylcarnitine → L-carnitine + nonadecanoyl-CoA in the mitochondria. MAR02677 (EC 2.3.1.7), encoded by CRAT or CPT2. Closed in the default model.
- CoA + octadecatrienoylcarnitine → L-carnitine + linolenoyl-CoA in the mitochondria. MAR02713 (EC 2.3.1.7), encoded by CRAT or CPT2. Closed in the default model.
- CoA + linoleic-carnitine → L-carnitine + linoleoyl-CoA in the mitochondria. MAR02745 (EC 2.3.1.7), encoded by CRAT or CPT2.
- arachidonyl-carnitine + CoA → arachidonyl-CoA + L-carnitine in the mitochondria. MAR02758 (EC 2.3.1.7), encoded by CRAT or CPT2. Closed in the default model.